Cofactor and Prosthetic Group Biosynthesis in an organism or community that the file does not name
Subsystem of mut-ms (babakml/FBA_perturbation), a genome-scale metabolic model of an organism or community that the file does not name. It holds 34 reactions and 34 genes.
The model file names no subsystems; reactions are grouped by the subsystem or pathway that their identifiers have in BiGG, VMH, KEGG or MetaCyc, so a group may be only a fragment of its pathway.

1. 4-amino-4-deoxychorismate synthase (ADCS), EC 2.6.1.85
   L-Glutamine + Chorismate => L-Glutamate + 4-amino-4-deoxychorismate  (cytosol)
   Genes: EF1139

2. 4-aminobenzoate synthase (ADCL), EC 4.1.3.38
   4-amino-4-deoxychorismate => Pyruvate + H+ + 4-Aminobenzoate  (cytosol)
   Genes: EF2915

3. Glutamyl-tRNA synthetase (GLUTRS), EC 6.1.1.17
   L-Glutamate + TRNA (Glu) + ATP => Diphosphate + L-Glutamyl-tRNA(Glu) + H+ + AMP  (cytosol)
   Genes: EF0043

4. dihydrofolate synthase (DHFS), EC 6.3.2.12
   L-Glutamate + ATP + Dihydropteroate => Phosphate + ADP + H+ + 7,8-Dihydrofolate  (cytosol)
   Genes: EF2928

5. dihydrofolate reductase (DHFR), EC 1.5.1.3
   NADPH + H+ + 7,8-Dihydrofolate <=> NADP+ + 5,6,7,8-Tetrahydrofolate  (cytosol)
   Genes: EF1577

6. aspartate 1-decarboxylase (ASP1DC), EC 4.1.1.11
   H+ + L-Aspartate => Beta-Alanine + CO2  (cytosol)
   Genes: EF1858

7. dephospho-CoA kinase (DPCOAK), EC 2.7.1.24
   Dephospho-CoA + ATP => ADP + H+ + CoA  (cytosol)
   Genes: EF0880

8. pantothenate kinase (PNTK), EC 2.7.1.33
   pnto_R + ATP => ADP + H+ + D-4'-Phosphopantothenate  (cytosol)
   Genes: EF0168

9. isopentenyl-diphosphate D-isomerase (IPDDI), EC 5.3.3.2
   Isopentenyl diphosphate <=> Dimethylallyl diphosphate  (cytosol)
   Genes: EF0901

10. dimethylallyltranstransferase (DMATT), EC 2.5.1.1
   Isopentenyl diphosphate + Dimethylallyl diphosphate => Diphosphate + Geranyl diphosphate  (cytosol)
   Genes: EF2162

11. geranyltranstransferase (GRTT), EC 2.5.1.10
   Geranyl diphosphate + Isopentenyl diphosphate => Diphosphate + Farnesyl diphosphate  (cytosol)
   Genes: EF0981

12. Undecaprenyl diphosphate synthase (UDCPDPS), EC 2.5.1, 2.5.1.31, 2.5.1.
   Farnesyl diphosphate + 8 Isopentenyl diphosphate => 8 Diphosphate + Undecaprenyl diphosphate  (cytosol)
   Genes: (EF2057 or EF3260) and EF2495

13. 2-dehydropantoate 2-reductase (DPR), EC 1.1.1.169
   2-Dehydropantoate + NADPH + H+ => pant_R + NADP+  (cytosol)
   Genes: EF2445 or EF1655 or EF0517

14. NAD kinase (NADK), EC 2.7.1.23
   NAD+ + ATP => ADP + H+ + NADP+  (cytosol)
   Genes: EF2670

15. hydroxyethylthiazole kinase (HETZK), EC 2.7.1.50
   4-Methyl-5-(2-hydroxyethyl)-thiazole + ATP => ADP + H+ + 4-Methyl-5-(2-phosphoethyl)-thiazole  (cytosol)
   Genes: EF2777 Closed in the default model.

16. thiamine-phosphate diphosphorylase (TMPPP), EC 2.5.1.3
   4-Methyl-5-(2-phosphoethyl)-thiazole + H+ + 2-Methyl-4-amino-5-hydroxymethylpyrimidine diphosphate => Diphosphate + Thiamin monophosphate  (cytosol)
   Genes: EF2776 Closed in the default model.

17. 2-C-methyl-D-erythritol 4-phosphate cytidylyltransferase (MEPCT), EC 2.7.7.60
   CTP + H+ + 2-C-methyl-D-erythritol 4-phosphate <=> Diphosphate + 4-(cytidine 5'-diphospho)-2-C-methyl-D-erythritol  (cytosol)
   Genes: EF2172

18. 4-(cytidine 5'-diphospho)-2-C-methyl-D-erythritol kinase (CDPMEK), EC 2.7.1.148
   4-(cytidine 5'-diphospho)-2-C-methyl-D-erythritol + ATP => ADP + H+ + 2-phospho-4-(cytidine 5'-diphospho)-2-C-methyl-D-erythritol  (cytosol)
   Genes: EF0051

19. 2-C-methyl-D-erythritol 2,4-cyclodiphosphate synthase (MECDPS), EC 4.6.1.12
   2-phospho-4-(cytidine 5'-diphospho)-2-C-methyl-D-erythritol <=> CMP + 2me24cdp  (cytosol)
   Genes: EF0042

20. NAD synthase (nh4) (NADS1), EC 6.3.1.5
   Ammonium + Deamino-NAD+ + ATP => Diphosphate + H+ + NAD+ + AMP  (cytosol)
   Genes: EF2625

21. phosphopantothenoylcysteine decarboxylase (PPCDC), EC 4.1.1.36
   H+ + N-((R)-4-Phosphopantothenoyl)-L-cysteine => CO2 + Pantetheine 4'-phosphate  (cytosol)
   Genes: EF2656

22. Dihydroneopterin monophosphate dephosphorylase (DNMPPA), EC 3.6.1, 3.6.1.-
   Dihydroneopterin monophosphate + H2O => H+ + Dihydroneopterin + Phosphate  (cytosol)
   Genes: unknown gene

23. GTP diphosphokinase (GTPDPK), EC 2.7.6.5
   ATP + GTP => Guanosine 3'-diphosphate 5'-triphosphate + H+ + AMP  (cytosol)
   Genes: EF1974 or EF2671

24. flavin reductase (FLVR), EC 1.5.1.30
   NADPH + H+ + Riboflavin => Reduced riboflavin + NADP+  (cytosol)
   Genes: EF1181

25. hydroxymethylpyrimidine kinase (ATP) (HMPK1), EC 2.7.1.49
   ATP + 4-Amino-5-hydroxymethyl-2-methylpyrimidine => ADP + 4-Amino-2-methyl-5-phosphomethylpyrimidine + H+  (cytosol)
   Genes: EF2775 or EF1969 or EF0202

26. phosphomethylpyrimidine kinase (PMPK), EC 2.7.4.7
   ATP + 4-Amino-2-methyl-5-phosphomethylpyrimidine => ADP + 2-Methyl-4-amino-5-hydroxymethylpyrimidine diphosphate  (cytosol)
   Genes: EF2775 or EF1969 or EF0202

27. glutathione synthase (GTHS), EC 6.3.2.3
   Gamma-L-Glutamyl-L-cysteine + Glycine + ATP => ADP + Reduced glutathione + H+ + Phosphate  (cytosol)
   Genes: EF3089

28. riboflavin kinase (RBFK), EC 2.7.1.26
   ATP + Riboflavin => ADP + H+ + FMN  (cytosol)
   Genes: EF1295

29. FMN adenylyltransferase (FMNAT), EC 2.7.7.2
   H+ + ATP + FMN => Diphosphate + FAD  (cytosol)
   Genes: EF1295

30. GTP cyclohydrolase I (GTPCI), EC 3.5.4.16
   H2O + GTP => 2-Amino-4-hydroxy-6-(erythro-1,2,3-trihydroxypropyl)dihydropteridine triphosphate + H+ + Formate  (cytosol)
   Genes: EF3267

31. pyridoxal kinase (Pyridoxal) (PYDXK), EC 2.7.1.35
   Pyridoxal + ATP => ADP + 2 H+ + Pyridoxal 5'-phosphate  (cytosol)
   Genes: EF1969 or EF0202

32. Pyridoxal 5-phosphate phosphatase (PYDXPP), EC 3.1.3.74
   H2O + H+ + Pyridoxal 5'-phosphate => Phosphate + Pyridoxal  (cytosol)
   Genes: unknown gene

33. pyridoxal kinase (Pyridoxamine) (PYDAMK), EC 2.7.1.35
   ATP + Pyridoxamine => Pyridoxamine 5'-phosphate + ADP + H+  (cytosol)
   Genes: EF1969 or EF0202

34. hypothetical enzyme (HYPOE), EC 3.1.3.74
   H2O + Pyridoxamine 5'-phosphate => Pyridoxamine + Phosphate  (cytosol)
   Genes: unknown gene

Genes: EF1139, EF2915, EF1295, EF1858, EF0043, EF0880, EF0168, EF0981, EF1969, EF0202, EF0901, EF2445, EF1655, EF0517, EF2670, EF2777, EF2172, EF2625, EF0051, EF2656, EF1974, EF2671, EF1181, EF2775, EF2928, EF1577, EF2776, EF3089, EF0042, EF2057, EF3260, EF2495, EF2162, EF3267